A KEGG organism pathway
Organism: Sphingopyxis sp. MG (Prokaryotes > Bacteria > Alphaproteobacteria > Sphingopyxis)
Derived from the reference map by orthology, which does not show that the pathway is active here.

Genes:
* C3E99_08555: aspartate racemase [K01779; EC 5.1.1.13]

This pathway is Nonribosomal peptide structures - Sphingopyxis sp. MG.
KEGG pathway spho01054
Class: Metabolism > Metabolism of terpenoids and polyketides
